Pathway: Biosynthesis of various plant secondary metabolites - Streptomyces noursei ATCC 11455
KEGG pathway snr00999
Organism: Streptomyces noursei ATCC 11455 (Prokaryotes > Bacteria > Actinomycetota > Streptomyces)
Genes are placed on KEGG's reference pathway by orthology. The organism may not use every step.
Class: Metabolism > Biosynthesis of other secondary metabolites

Reactions
* L-Methionine => S-Adenosyl-L-methionine. Orthophosphate + Diphosphate + S-Adenosyl-L-methionine <=> ATP + L-Methionine + H2O (R00177, EC 2.5.1.6). Catalysed by S-adenosylmethionine synthetase: metK (SNOUR_33085).
* cis-beta-D-Glucosyl-2-hydroxycinnamate => cis-2-Hydroxycinnamate. cis-beta-D-Glucosyl-2-hydroxycinnamate + H2O <=> cis-2-Hydroxycinnamate + D-Glucose (R04998, EC 3.2.1.21). Catalysed by beta-glucosidase: SNOUR_06960, SNOUR_28235; beta-glucosidase: bglA (SNOUR_27630).
